Pathway: Propanoate metabolism - Lactobacillus acidophilus NCFM
KEGG pathway lac00640
Organism: Lactobacillus acidophilus NCFM (Prokaryotes > Bacteria > Bacilli > Lactobacillus)
Genes are placed on KEGG's reference pathway by orthology. The organism may not use every step.
Class: Metabolism > Carbohydrate metabolism

Reactions
* Propanoyl phosphate <=> Propanoyl-CoA. Propanoyl-CoA + Orthophosphate <=> Propanoyl phosphate + CoA (R00921, EC 2.3.1.8). Catalysed by phosphate acetyltransferase: LBA0704.
* Propanoate <=> Propanoyl phosphate. ATP + Propanoate <=> ADP + Propanoyl phosphate (R01353, EC 2.7.2.1). Catalysed by acetate kinase: ackA (LBA0463), ackB (LBA0741), ackB (LBA1493), ackA (LBA1873).
* 2-Hydroxybutanoic acid <=> 2-Oxobutanoate. 2-Hydroxybutanoic acid + NAD+ <=> 2-Oxobutanoate + NADH + H+ (R01000, EC 1.1.1.27). Catalysed by L-lactate dehydrogenase: LBA0271, citH (LBA0910), LBA1516.
